SRR9220113.asm1 (Gibbons-Lab/2021_microbiome_course_data): Oxidative Phosphorylation
Organism: an organism or community that the file does not name
60 reactions and 118 genes.
The model file names no subsystems; reactions are grouped by the subsystem or pathway that their identifiers have in BiGG, VMH, KEGG or MetaCyc, so a group may be only a fragment of its pathway.

1. ATP synthase (four protons for one ATP) (periplasm), EC 3.6.3.14
   ADP [cytosol] + 4 H+ [periplasm] + Phosphate [cytosol] ⇌ ATP [cytosol] + H2O [cytosol] + 3 H+ [cytosol]
   Genes: (k141_249_10 and k141_249_11 and k141_249_12 and k141_249_13 and k141_249_14 and k141_249_15 and k141_249_16 and k141_249_9) or (k141_249_10 and k141_249_11 and k141_249_12 and k141_249_13 and k141_249_14 and k141_249_15 and k141_249_16 and k141_249_8 and k141_249_9)

2. Calcium transport via ABC system, EC 3.6.3.8
   ATP [cytosol] + Calcium [extracellular space] + H2O [cytosol] → ADP [cytosol] + Calcium [cytosol] + H+ [cytosol] + Phosphate [cytosol]
   Genes: k141_252_9

3. CYO1b
   2 Ferrocytochrome c C42H53FeN8O6S2 + 0.5 O2 → 2 Ferricytochrome c C42H52FeN8O6S2 + H2O  (cytosol)
   Genes: k141_118_13 and k141_118_14

4. Cytochrome oxidase bd (ubiquinol-8: 2 protons)
   2 H+ [cytosol] + 0.5 O2 [cytosol] + Ubiquinol-8 [cytosol] → H2O [cytosol] + 2 H+ [extracellular space] + Ubiquinone-8 [cytosol]
   Genes: k141_98_26 or (k141_325_15 and k141_98_26) or (k141_118_12 and k141_118_13 and k141_118_14 and k141_118_15 and k141_118_16 and k141_287_148 and k141_98_26) or (k141_118_12 and k141_118_13 and k141_118_14 and k141_118_15 and k141_118_16 and k141_98_25 and k141_98_26)

5. Cytochrome oxidase bd (ubiquinol-8: 2 protons) (periplasm)
   2 H+ [cytosol] + 0.5 O2 [cytosol] + Ubiquinol-8 [cytosol] → H2O [cytosol] + 2 H+ [periplasm] + Ubiquinone-8 [cytosol]
   Genes: (k141_287_147 and k141_287_148) or (k141_98_25 and k141_98_26) or (k141_98_25 and k141_98_26 and k141_98_27)

6. Cytochrome oxidase bo3 (ubiquinol-8: 4 protons) (periplasm)
   4 H+ [cytosol] + 0.5 O2 [cytosol] + Ubiquinol-8 [cytosol] → H2O [cytosol] + 4 H+ [periplasm] + Ubiquinone-8 [cytosol]
   Genes: k141_118_12 and k141_118_13 and k141_118_14 and k141_118_15

7. Cytochrome c oxidase aa3  2 protons1 electron    periplasm
   2 Ferrocytochrome c C42H53FeN8O6S2 [cytosol] + 2 H+ [cytosol] + 0.5 O2 [cytosol] → 2 Ferricytochrome c C42H52FeN8O6S2 [cytosol] + H2O [cytosol] + 2 H+ [periplasm]
   Genes: k141_118_13 and k141_118_14

8. Formate dehydrogenase (quinone-8) (periplasm)
   Formate [periplasm] + 2 H+ [cytosol] + Ubiquinone-8 [cytosol] → CO2 [periplasm] + H+ [periplasm] + Ubiquinol-8 [cytosol]
   Genes: (k141_269_10 and k141_269_11) or (k141_162_4 and k141_162_5 and k141_162_6) or (k141_162_4 and k141_269_10 and k141_269_11) or (k141_269_10 and k141_269_11 and k141_269_9)

9. Formate dehydrogenase (quinone-8) (periplasm), EC 1.2.2.1
   Formate [periplasm] + 2 H+ [cytosol] + Ubiquinone-8 [cytosol] → CO2 [cytosol] + H+ [periplasm] + Ubiquinol-8 [cytosol]
   Genes: (k141_162_4 and k141_162_5 and k141_162_6) or (k141_269_10 and k141_269_11 and k141_269_9)

10. Glycerol-3-phosphate dehydrogenase (ubiquinone-8)
   Glycerol 3-phosphate + Ubiquinone-8 → Dihydroxyacetone phosphate + Ubiquinol-8  (cytosol)
   Genes: k141_91_83 or (k141_144_56 and k141_144_57) or (k141_144_55 and k141_144_56 and k141_144_57)

11. Glucose dehydrogenase (ubiquinone-8 as acceptor) (periplasm)
   D-Glucose [periplasm] + H2O [periplasm] + Ubiquinone-8 [cytosol] → D-Gluconate [periplasm] + H+ [periplasm] + Ubiquinol-8 [cytosol]
   Genes: k141_127_40 or k141_289_13

12. Hydrogenase (ubiquinone-8: 2 protons) (periplasm)
   Hydrogen [cytosol] + 2 H+ [cytosol] + Ubiquinone-8 [cytosol] → 2 H+ [periplasm] + Ubiquinol-8 [cytosol]
   Genes: (k141_133_12 and k141_133_9) or (k141_287_153 and k141_287_154) or (k141_287_152 and k141_287_153 and k141_287_154) or (k141_133_10 and k141_133_11 and k141_133_12 and k141_133_9) or (k141_143_30 and k141_81_60 and k141_81_61 and k141_81_63 and k141_81_64 and k141_81_65) or (k141_81_60 and k141_81_61 and k141_81_62 and k141_81_63 and k141_81_64 and k141_81_65)

13. D-lactate dehydrogenase
   D-Lactate + Ubiquinone-8 → Pyruvate + Ubiquinol-8  (cytosol)
   Genes: k141_69_18 or (k141_179_3 and k141_179_4 and k141_179_5)

14. Pyruvate oxidase
   H2O + Pyruvate + Ubiquinone-8 → Acetate + CO2 + Ubiquinol-8  (cytosol)
   Genes: k141_127_5

15. L-Lactate dehydrogenase (ubiquinone), EC 1.1.2.3
   L-Lactate + Ubiquinone-8 → Pyruvate + Ubiquinol-8  (cytosol)
   Genes: k141_290_58 or (k141_261_5 and k141_261_6 and k141_261_7)

16. NADH dehydrogenase (ubiquinone-8 & 3 protons) (periplasm), EC 1.6.5.3
   4 H+ [cytosol] + NADH [cytosol] + Ubiquinone-8 [cytosol] → 3 H+ [periplasm] + NAD+ [cytosol] + Ubiquinol-8 [cytosol]
   Genes: (k141_144_100 and k141_144_89 and k141_144_90 and k141_144_91 and k141_144_92 and k141_144_93 and k141_144_94 and k141_144_96 and k141_144_97 and k141_144_98 and k141_144_99) or (k141_144_100 and k141_144_88 and k141_144_89 and k141_144_90 and k141_144_91 and k141_144_92 and k141_144_93 and k141_144_94 and k141_144_95 and k141_144_96 and k141_144_97 and k141_144_98 and k141_144_99)

17. NADH dehydrogenase (ubiquinone-8 )
   H+ + NADH + Ubiquinone-8 → NAD+ + Ubiquinol-8  (cytosol)
   Genes: k141_144_88 or k141_249_34 or k141_287_130 or k141_287_35 or k141_344_65 or (k141_144_100 and k141_144_88 and k141_144_89 and k141_144_90 and k141_144_91 and k141_144_92 and k141_144_93 and k141_144_94 and k141_144_95 and k141_144_96 and k141_144_97 and k141_144_98 and k141_144_99 and k141_287_35) or (k141_144_100 and k141_144_88 and k141_144_89 and k141_144_90 and k141_144_91 and k141_144_92 and k141_144_93 and k141_144_94 and k141_144_95 and k141_144_96 and k141_144_97 and k141_144_98 and k141_144_99 and k141_6_69)

18. NADPH Quinone Reductase (Ubiquinone-8)
   H+ + NADPH + Ubiquinone-8 → NADP+ + Ubiquinol-8  (cytosol)
   Genes: k141_121_54 or k141_94_22

19. NAD transhydrogenase, EC 1.6.1.1, 1.6.1.2, 1.6.1.3
   NAD+ + NADPH → NADH + NADP+  (cytosol)
   Genes: k141_170_9 or k141_6_69 or (k141_170_10 and k141_170_9)

20. Nitrate reductase (Ubiquinol-8)
   2 H+ [cytosol] + Nitrate [cytosol] + Ubiquinol-8 [cytosol] → H2O [cytosol] + 2 H+ [extracellular space] + Nitrite [cytosol] + Ubiquinone-8 [cytosol]
   Genes: k141_53_11 or (k141_131_6 and k141_131_7 and k141_131_9)

21. Nitrite Reductase (NADH), EC 1.7.1.15, 1.7.1.4
   5 H+ + 3 NADH + Nitrite → 2 H2O + 3 NAD+ + Ammonium  (cytosol)
   Genes: k141_91_28 or (k141_91_28 and k141_91_29)

22. Nitrate reductase (Ubiquinol-8) (periplasm)
   2 H+ [cytosol] + Nitrate [cytosol] + Ubiquinol-8 [cytosol] → H2O [cytosol] + 2 H+ [periplasm] + Nitrite [cytosol] + Ubiquinone-8 [cytosol]
   Genes: (k141_131_6 and k141_131_7 and k141_131_8 and k141_131_9) or (k141_53_10 and k141_53_11 and k141_53_8 and k141_53_9)

23. Polyphosphate kinase
   ATP + Phosphate → ADP + Diphosphate  (cytosol)
   Genes: k141_143_44

24. Polyphosphate kinase
   ATP + Diphosphate → ADP + Inorganic triphosphate  (cytosol)
   Genes: k141_143_44

25. Quinol monooxygenase (Ubiquinol-8)
   2 O2 + Ubiquinol-8 → 2 H+ + 2 Superoxide anion + Ubiquinone-8  (cytosol)
   Genes: k141_121_53

26. Succinate dehyrdogenase
   FADH2 + Ubiquinone-8 → FAD + Ubiquinol-8  (cytosol)
   Genes: k141_37_3 or (k141_98_3 and k141_98_4 and k141_98_5 and k141_98_6)

27. Succinate dehydrogenase (irreversible)
   Ubiquinone-8 + Succinate → Fumarate + Ubiquinol-8  (cytosol)
   Genes: (k141_98_5 and k141_98_6) or (k141_98_3 and k141_98_5 and k141_98_6) or (k141_98_3 and k141_98_4 and k141_98_5 and k141_98_6)

28. Tetrathionate Dehydrogenase ubiquinone 8  periplasm
   Ubiquinol-8 [cytosol] + Tetrathionate [periplasm] → 2 H+ [periplasm] + Ubiquinone-8 [cytosol] + 2 Thiosulfate [periplasm]
   Genes: k141_54_132

29. Thiosulfate Dehydrogenase menaquinone 8  periplasm
   2 H+ [periplasm] + Menaquinol 8 [cytosol] + Thiosulfate [periplasm] → Hydrogen sulfide [periplasm] + 2 H+ [cytosol] + Menaquinone 8 [cytosol] + Sulfite [periplasm]
   Genes: k141_294_25 and k141_294_26 and k141_325_8

30. Formate Dehydrogenase (menaquinone-8) (periplasm)
   Formate [periplasm] + 2 H+ [cytosol] + Menaquinone 8 [cytosol] → CO2 [periplasm] + H+ [periplasm] + Menaquinol 8 [cytosol]
   Genes: (k141_269_10 and k141_269_11) or (k141_162_4 and k141_162_5 and k141_162_6) or (k141_162_4 and k141_269_10 and k141_269_11) or (k141_269_10 and k141_269_11 and k141_269_9)

31. Cytochrome oxidase bd (menaquinol-8: 2 protons) (periplasm)
   2 H+ [cytosol] + Menaquinol 8 [cytosol] + 0.5 O2 [cytosol] → H2O [cytosol] + 2 H+ [periplasm] + Menaquinone 8 [cytosol]
   Genes: (k141_287_147 and k141_287_148) or (k141_98_25 and k141_98_26) or (k141_325_15 and k141_325_16 and k141_98_25 and k141_98_26)

32. Formate Dehydrogenase (menaquinone-8) (periplasm), EC 1.2.2.1
   Formate [periplasm] + 2 H+ [cytosol] + Menaquinone 8 [cytosol] → CO2 [cytosol] + H+ [periplasm] + Menaquinol 8 [cytosol]
   Genes: (k141_162_4 and k141_162_5 and k141_162_6) or (k141_269_10 and k141_269_11 and k141_269_9)

33. Dimethyl sulfoxide reductase (Menaquinol 8) (periplasm)
   Dimethyl sulfoxide [periplasm] + Menaquinol 8 [cytosol] → Dimethyl sulfide [periplasm] + H2O [periplasm] + Menaquinone 8 [cytosol]
   Genes: k141_156_65 or k141_325_7 or (k141_156_65 and k141_156_66) or (k141_325_7 and k141_325_8) or (k141_325_6 and k141_325_7 and k141_325_8) or (k141_170_22 and k141_170_24 and k141_170_25 and k141_325_7)

34. Glycerol-3-phosphate dehydrogenase (menaquinone-8)
   Glycerol 3-phosphate + Menaquinone 8 → Dihydroxyacetone phosphate + Menaquinol 8  (cytosol)
   Genes: k141_91_83 or (k141_144_56 and k141_144_57) or (k141_144_55 and k141_144_56 and k141_144_57)

35. Nitrate reductase (Menaquinol-8)
   2 H+ [cytosol] + Menaquinol 8 [cytosol] + Nitrate [cytosol] → H2O [cytosol] + 2 H+ [extracellular space] + Menaquinone 8 [cytosol] + Nitrite [cytosol]
   Genes: k141_131_6 and k141_131_7 and k141_131_9 and k141_53_11

36. Hydrogenase (menaquinone8: 2 protons) (periplasm)
   Hydrogen [cytosol] + 2 H+ [cytosol] + Menaquinone 8 [cytosol] → 2 H+ [periplasm] + Menaquinol 8 [cytosol]
   Genes: (k141_133_12 and k141_133_9) or (k141_287_153 and k141_287_154) or (k141_287_152 and k141_287_153 and k141_287_154) or (k141_133_10 and k141_133_11 and k141_133_12 and k141_133_9)

37. Nitrate reductase (Menaquinol-8) (periplasm)
   2 H+ [cytosol] + Menaquinol 8 [cytosol] + Nitrate [cytosol] → H2O [cytosol] + 2 H+ [periplasm] + Menaquinone 8 [cytosol] + Nitrite [cytosol]
   Genes: (k141_53_10 and k141_53_11) or (k141_53_10 and k141_53_11 and k141_53_8) or (k141_131_6 and k141_131_7 and k141_131_8 and k141_131_9) or (k141_53_10 and k141_53_11 and k141_53_8 and k141_53_9)

38. L-Lactate dehydrogenase (menaquinone), EC 1.1.2.3
   L-Lactate + Menaquinone 8 → Menaquinol 8 + Pyruvate  (cytosol)
   Genes: k141_290_58 or (k141_261_5 and k141_261_6 and k141_261_7)

39. Quinol monooxygenase (menaquinol 8)
   Menaquinol 8 + 2 O2 → 2 H+ + Menaquinone 8 + 2 Superoxide anion  (cytosol)
   Genes: k141_121_53

40. NADH dehydrogenase (menaquinone-8 & 0 protons)
   H+ + Menaquinone 8 + NADH → Menaquinol 8 + NAD+  (cytosol)
   Genes: k141_249_34 or k141_287_130 or k141_287_35 or k141_344_65 or (k141_144_88 and k141_144_89 and k141_144_90 and k141_144_91 and k141_144_92 and k141_144_95 and k141_144_96 and k141_144_98 and k141_144_99 and k141_81_60) or (k141_144_100 and k141_144_88 and k141_144_89 and k141_144_90 and k141_144_91 and k141_144_92 and k141_144_93 and k141_144_94 and k141_144_95 and k141_144_96 and k141_144_97 and k141_144_98 and k141_144_99 and k141_287_35) or (k141_144_100 and k141_144_88 and k141_144_89 and k141_144_90 and k141_144_91 and k141_144_92 and k141_144_93 and k141_144_94 and k141_144_95 and k141_144_96 and k141_144_97 and k141_144_98 and k141_144_99 and k141_6_69)

41. Tetrathionate Dehydrogenase menaquinone 8  periplasm
   Menaquinol 8 [cytosol] + Tetrathionate [periplasm] → 2 H+ [periplasm] + Menaquinone 8 [cytosol] + 2 Thiosulfate [periplasm]
   Genes: k141_54_132

42. NADH dehydrogenase (menaquinone-8 & 3 protons) (periplasm), EC 1.6.5.3
   4 H+ [cytosol] + Menaquinone 8 [cytosol] + NADH [cytosol] → 3 H+ [periplasm] + Menaquinol 8 [cytosol] + NAD+ [cytosol]
   Genes: (k141_144_100 and k141_144_89 and k141_144_90 and k141_144_91 and k141_144_92 and k141_144_93 and k141_144_94 and k141_144_96 and k141_144_97 and k141_144_98 and k141_144_99) or (k141_144_100 and k141_144_88 and k141_144_89 and k141_144_90 and k141_144_91 and k141_144_92 and k141_144_93 and k141_144_94 and k141_144_95 and k141_144_96 and k141_144_97 and k141_144_98 and k141_144_99)

43. Trimethylamine N-oxide reductase (menaquinol 8) (periplasm)
   H+ [periplasm] + Menaquinol 8 [cytosol] + Trimethylamine N-oxide [periplasm] → H2O [periplasm] + Menaquinone 8 [cytosol] + Trimethylamine [periplasm]
   Genes: k141_156_65 or (k141_156_65 and k141_156_66) or (k141_287_137 and k141_287_138)

44. NADPH Quinone Reductase (Menaquinone-8)
   H+ + Menaquinone 8 + NADPH → Menaquinol 8 + NADP+  (cytosol)
   Genes: k141_121_54 or k141_287_130 or (k141_143_9 and k141_144_95)

45. Thiosulfate Dehydrogenase Demethylmenaquinol 8  periplasm
   2-Demethylmenaquinol 8 [cytosol] + 2 H+ [periplasm] + Thiosulfate [periplasm] → 2-Demethylmenaquinone 8 [cytosol] + Hydrogen sulfide [periplasm] + 2 H+ [cytosol] + Sulfite [periplasm]
   Genes: k141_294_25 and k141_294_26 and k141_325_8

46. Glycerol-3-phosphate dehydrogenase (demethylmenaquinone-8), EC 1.1.99.5
   2-Demethylmenaquinone 8 + Glycerol 3-phosphate → 2-Demethylmenaquinol 8 + Dihydroxyacetone phosphate  (cytosol)
   Genes: (k141_144_56 and k141_144_57) or (k141_144_55 and k141_144_56 and k141_144_57)

47. Dimethyl sulfoxide reductase (Demethylmenaquinol 8) (periplasm)
   2-Demethylmenaquinol 8 [cytosol] + Dimethyl sulfoxide [periplasm] → 2-Demethylmenaquinone 8 [cytosol] + Dimethyl sulfide [periplasm] + H2O [periplasm]
   Genes: k141_156_65 or k141_325_7 or (k141_156_65 and k141_156_66) or (k141_325_7 and k141_325_8) or (k141_325_6 and k141_325_7 and k141_325_8)

48. Hydrogenase (Demethylmenaquinone-8: 2 protons) (periplasm), EC 1.18.99.1
   2-Demethylmenaquinone 8 [cytosol] + Hydrogen [cytosol] + 2 H+ [cytosol] → 2-Demethylmenaquinol 8 [cytosol] + 2 H+ [periplasm]
   Genes: (k141_133_12 and k141_133_9) or (k141_287_153 and k141_287_154) or (k141_287_152 and k141_287_153 and k141_287_154) or (k141_133_10 and k141_133_11 and k141_133_12 and k141_133_9)

49. Tetrathionate Dehydrogenase Demethylmenaquinol 8 periplasm
   2-Demethylmenaquinol 8 [cytosol] + Tetrathionate [periplasm] → 2-Demethylmenaquinone 8 [cytosol] + 2 H+ [periplasm] + 2 Thiosulfate [periplasm]
   Genes: k141_54_132

50. NADH dehydrogenase (demethylmenaquinone-8 & 3 protons) (periplasm), EC 1.6.5.3
   2-Demethylmenaquinone 8 [cytosol] + 4 H+ [cytosol] + NADH [cytosol] → 2-Demethylmenaquinol 8 [cytosol] + 3 H+ [periplasm] + NAD+ [cytosol]
   Genes: (k141_144_100 and k141_144_89 and k141_144_90 and k141_144_91 and k141_144_92 and k141_144_93 and k141_144_94 and k141_144_96 and k141_144_97 and k141_144_98 and k141_144_99) or (k141_144_100 and k141_144_88 and k141_144_89 and k141_144_90 and k141_144_91 and k141_144_92 and k141_144_93 and k141_144_94 and k141_144_95 and k141_144_96 and k141_144_97 and k141_144_98 and k141_144_99)

51. Trimethylamine N-oxide reductase (demethylmenaquinol 8) (periplasm)
   2-Demethylmenaquinol 8 [cytosol] + H+ [periplasm] + Trimethylamine N-oxide [periplasm] → 2-Demethylmenaquinone 8 [cytosol] + H2O [periplasm] + Trimethylamine [periplasm]
   Genes: k141_156_65 or (k141_156_65 and k141_156_66) or (k141_287_137 and k141_287_138)

52. NADH dehydrogenase (demethylmenaquinone-8 & 0 protons)
   2-Demethylmenaquinone 8 + H+ + NADH → 2-Demethylmenaquinol 8 + NAD+  (cytosol)
   Genes: k141_249_34 or k141_287_130 or k141_287_35 or k141_344_65 or (k141_144_88 and k141_144_89 and k141_144_90 and k141_144_91 and k141_144_92 and k141_144_95 and k141_144_96 and k141_144_98 and k141_144_99 and k141_81_60) or (k141_144_100 and k141_144_88 and k141_144_89 and k141_144_90 and k141_144_91 and k141_144_92 and k141_144_93 and k141_144_94 and k141_144_95 and k141_144_96 and k141_144_97 and k141_144_98 and k141_144_99 and k141_287_35) or (k141_144_100 and k141_144_88 and k141_144_89 and k141_144_90 and k141_144_91 and k141_144_92 and k141_144_93 and k141_144_94 and k141_144_95 and k141_144_96 and k141_144_97 and k141_144_98 and k141_144_99 and k141_6_69)

53. NADPH Quinone Reductase (2-Demethylmenaquinone-8)
   2-Demethylmenaquinone 8 + H+ + NADPH → 2-Demethylmenaquinol 8 + NADP+  (cytosol)
   Genes: k141_121_54

54. Thiosulfate Dehydrogenase ubiquinone 8  periplasm
   2 H+ [periplasm] + Ubiquinol-8 [cytosol] + Thiosulfate [periplasm] → Hydrogen sulfide [periplasm] + 2 H+ [cytosol] + Ubiquinone-8 [cytosol] + Sulfite [periplasm]
   Genes: k141_294_25 and k141_294_26 and k141_325_8

55. NAD(P) transhydrogenase, EC 1.6.1.1
   2 H+ [extracellular space] + NADH [cytosol] + NADP+ [cytosol] → 2 H+ [cytosol] + NAD+ [cytosol] + NADPH [cytosol]
   Genes: k141_6_69

56. NAD(P) transhydrogenase (periplasm), EC 1.6.1.1
   2 H+ [periplasm] + NADH [cytosol] + NADP+ [cytosol] → 2 H+ [cytosol] + NAD+ [cytosol] + NADPH [cytosol]
   Genes: k141_6_69 or (k141_170_10 and k141_170_9)

57. Thioredoxin reductase (NADPH), EC 1.6.4.5, 1.8.1.9
   H+ + NADPH + Oxidized thioredoxin → NADP+ + Reduced thioredoxin  (cytosol)
   Genes: k141_100_16 or k141_254_21 or k141_284_16 or k141_322_63 or k141_325_14 or k141_91_175 or (k141_100_16 and k141_325_14) or (k141_100_16 and k141_91_175) or (k141_322_63 and k141_325_14)

58. Trithionate Reductase
   Ubiquinol-8 [cytosol] + Trithionate [extracellular space] → 4 H+ [cytosol] + Ubiquinone-8 [cytosol] + Sulfite [extracellular space] + Thiosulfate [extracellular space]
   Genes: k141_54_132

59. Crotonobetainyl-CoA: carnitine CoA transferase, EC 2.8.3.21
   L-Carnitine + Crotonobetainyl-CoA ⇌ L-Carnitinyl-CoA + Crotonobetaine  (cytosol)
   Genes: k141_344_73

60. Carnityl-CoA dehydratse, EC 4.2.1.149
   L-Carnitinyl-CoA ⇌ Crotonobetainyl-CoA + H2O  (cytosol)
   Genes: k141_344_75

Genes: k141_249_10, k141_249_11, k141_249_12, k141_249_13, k141_249_14, k141_249_15, k141_249_16, k141_249_9, k141_249_8, k141_252_9, k141_344_73, k141_344_75, k141_118_13, k141_118_14, k141_98_26, k141_325_15, k141_118_12, k141_118_15, k141_118_16, k141_287_148, k141_98_25, k141_287_147, k141_325_16, k141_98_27, k141_156_65, k141_325_7, k141_156_66, k141_325_8, k141_325_6, k141_170_22, k141_170_24, k141_170_25, k141_269_10, k141_269_11, k141_162_4, k141_162_5, k141_162_6, k141_269_9, k141_91_83, k141_144_56, k141_144_57, k141_144_55, k141_127_40, k141_289_13, k141_133_12, k141_133_9, k141_287_153, k141_287_154, k141_287_152, k141_133_10, k141_133_11, k141_143_30, k141_81_60, k141_81_61, k141_81_63, k141_81_64, k141_81_65, k141_81_62, k141_69_18, k141_179_3, k141_179_4, k141_179_5, k141_290_58, k141_261_5, k141_261_6, k141_261_7, k141_249_34, k141_287_130, k141_287_35, k141_344_65, k141_144_88, k141_144_89, k141_144_90, k141_144_91, k141_144_92, k141_144_95, k141_144_96, k141_144_98, k141_144_99, k141_144_100, k141_144_93, k141_144_94, k141_144_97, k141_6_69, k141_121_54, k141_94_22, k141_143_9, k141_170_9, k141_170_10, k141_53_11, k141_131_6, k141_131_7, k141_131_9, k141_131_8, k141_53_10, k141_53_8, k141_53_9, k141_91_28, k141_91_29, k141_127_5, k141_143_44, k141_121_53, k141_37_3, k141_98_3, k141_98_4, k141_98_5, k141_98_6, k141_54_132, k141_287_137, k141_287_138, k141_100_16, k141_254_21, k141_284_16, k141_322_63, k141_325_14, k141_91_175, k141_294_25, k141_294_26